Carbon metabolism - Romboutsia ilealis
KEGG pathway ril01200
Organism: Romboutsia ilealis (Prokaryotes > Bacteria > Clostridia > Romboutsia)
The steps and any description are KEGG's general ones. This genome's genes are matched to them by orthology.
Only part of this genome's gene assignments is listed here.
Class: Pathway map

Carbon metabolism is the most basic aspect of life. This map presents an overall view of central carbon metabolism, where the number of carbons is shown for each compound denoted by a circle, excluding a cofactor (CoA, CoM, THF, or THMPT) that is replaced by an asterisk. The map contains carbon utilization pathways of glycolysis (map00010), pentose phosphate pathway (map00030), and citrate cycle (map00020), and six known carbon fixation pathways (map00710 and map00720) as well as some pathways of methane metabolism (map00680). The six carbon fixation pathways are: (1) reductive pentose phosphate cycle (Calvin cycle) in plants and cyanobacteria that perform oxygenic photosynthesis, (2) reductive citrate cycle in photosynthetic green sulfur bacteria and some chemolithoautotrophs, (3) 3-hydroxypropionate bi-cycle in photosynthetic green nonsulfur bacteria, two variants of 4-hydroxybutyrate pathways in Crenarchaeota called (4) hydroxypropionate-hydroxybutyrate cycle and (5) dicarboxylate-hydroxybutyrate cycle, and (6) reductive acetyl-CoA pathway in methanogenic bacteria.

Glycolysis (Embden-Meyerhof pathway), glucose => pyruvate (module M00001, complete in this genome)
1) alpha-D-Glucose => alpha-D-Glucose 6-phosphate. ATP + alpha-D-Glucose <=> ADP + alpha-D-Glucose 6-phosphate (R01786, EC 2.7.1.2). Catalysed by glucokinase: CRIB_1849.
2) alpha-D-Glucose 6-phosphate <=> D-Fructose 6-phosphate (R13199, EC 5.3.1.9). Catalysed by glucose-6-phosphate isomerase: CRIB_140.
3) D-Fructose 6-phosphate => D-Fructose 1,6-bisphosphate. ATP + D-Fructose 6-phosphate <=> ADP + D-Fructose 1,6-bisphosphate (R00756, EC 2.7.1.11). Catalysed by 6-phosphofructokinase 1: CRIB_104.
4) D-Fructose 1,6-bisphosphate <=> Glycerone phosphate + D-Glyceraldehyde 3-phosphate (R01068, EC 4.1.2.13). Catalysed by fructose-bisphosphate aldolase, class II: CRIB_2223.
5) Glycerone phosphate <=> D-Glyceraldehyde 3-phosphate. D-Glyceraldehyde 3-phosphate <=> Glycerone phosphate (R01015, EC 5.3.1.1). Catalysed by triosephosphate isomerase (TIM): CRIB_189.
6) D-Glyceraldehyde 3-phosphate <=> 3-Phospho-D-glyceroyl phosphate. D-Glyceraldehyde 3-phosphate + Orthophosphate + NAD+ <=> 3-Phospho-D-glyceroyl phosphate + NADH + H+ (R01061, EC 1.2.1.12). Catalysed by glyceraldehyde 3-phosphate dehydrogenase (phosphorylating): CRIB_187.
7) 3-Phospho-D-glyceroyl phosphate <=> 3-Phospho-D-glycerate. ATP + 3-Phospho-D-glycerate <=> ADP + 3-Phospho-D-glyceroyl phosphate (R01512, EC 2.7.2.3). Catalysed by phosphoglycerate kinase: CRIB_188.
8) 3-Phospho-D-glycerate <=> 2-Phospho-D-glycerate. 2-Phospho-D-glycerate <=> 3-Phospho-D-glycerate (R01518, EC 5.4.2.12). Catalysed by 2,3-bisphosphoglycerate-independent phosphoglycerate mutase: CRIB_190.
9) 2-Phospho-D-glycerate <=> Phosphoenolpyruvate. 2-Phospho-D-glycerate <=> Phosphoenolpyruvate + H2O (R00658, EC 4.2.1.11). Catalysed by enolase 1/2/3: CRIB_191.
10) Phosphoenolpyruvate => Pyruvate. ATP + Pyruvate <=> ADP + Phosphoenolpyruvate (R00200, EC 2.7.1.40). Catalysed by pyruvate kinase: CRIB_105.

Pentose phosphate pathway, non-oxidative phase, fructose-6P => ribose-5P (module M00007, complete in this genome)
1) D-Fructose 6-phosphate + D-Glyceraldehyde 3-phosphate <=> D-Erythrose 4-phosphate + D-Xylulose 5-phosphate (R01067, EC 2.2.1.1). Catalysed by transketolase: CRIB_73.
2) D-Erythrose 4-phosphate + D-Fructose 6-phosphate <=> Sedoheptulose 7-phosphate + D-Glyceraldehyde 3-phosphate. Sedoheptulose 7-phosphate + D-Glyceraldehyde 3-phosphate <=> D-Erythrose 4-phosphate + D-Fructose 6-phosphate (R08575, EC 2.2.1.2). Catalysed by transaldolase: CRIB_552.
3) Sedoheptulose 7-phosphate + D-Glyceraldehyde 3-phosphate <=> D-Ribose 5-phosphate + D-Xylulose 5-phosphate (R01641, EC 2.2.1.1). Catalysed by transketolase: CRIB_73.
4) D-Xylulose 5-phosphate <=> D-Ribulose 5-phosphate. D-Ribulose 5-phosphate <=> D-Xylulose 5-phosphate (R01529, EC 5.1.3.1). Catalysed by ribulose-phosphate 3-epimerase: CRIB_1940.
5) D-Ribulose 5-phosphate <=> D-Ribose 5-phosphate. D-Ribose 5-phosphate <=> D-Ribulose 5-phosphate (R01056, EC 5.3.1.6). Catalysed by ribose 5-phosphate isomerase B: CRIB_55.

Pyruvate oxidation, pyruvate => acetyl-CoA (module M00307, complete in this genome)
1) Pyruvate + Thiamin diphosphate => 2-(alpha-Hydroxyethyl)thiamine diphosphate. Reaction R00014.
2) 2-(alpha-Hydroxyethyl)thiamine diphosphate + Enzyme N6-(lipoyl)lysine => [Dihydrolipoyllysine-residue acetyltransferase] S-acetyldihydrolipoyllysine + Thiamin diphosphate. Reaction R03270.
3) [Dihydrolipoyllysine-residue acetyltransferase] S-acetyldihydrolipoyllysine => Acetyl-CoA + Enzyme N6-(dihydrolipoyl)lysine. Reaction R02569.
- Alternative to steps 1-3: Pyruvate => Acetyl-CoA. Pyruvate + CoA + NAD+ <=> Acetyl-CoA + CO2 + NADH + H+ (R00209, EC 1.2.1.104). Catalysed by dihydrolipoyl dehydrogenase: CRIB_2164. Alternatively: 2 Reduced ferredoxin + Acetyl-CoA + CO2 + 2 H+ <=> 2 Oxidized ferredoxin + Pyruvate + CoA (R01196, EC 1.2.7.1). Catalysed by pyruvate-ferredoxin/flavodoxin oxidoreductase: CRIB_285. Alternatively: Pyruvate + CoA + Oxidized flavodoxin <=> Acetyl-CoA + CO2 + Reduced flavodoxin (R10866, EC 1.2.8.1). Catalysed by pyruvate-ferredoxin/flavodoxin oxidoreductase: CRIB_285.
4) Enzyme N6-(dihydrolipoyl)lysine => Enzyme N6-(lipoyl)lysine. Enzyme N6-(dihydrolipoyl)lysine + NAD+ <=> Enzyme N6-(lipoyl)lysine + NADH + H+ (R07618, EC 1.8.1.4). Catalysed by dihydrolipoyl dehydrogenase: CRIB_2164.

Cysteine biosynthesis, serine => cysteine (module M00021, complete in this genome)
1) L-Serine => O-Acetyl-L-serine. L-Serine + Acetyl-CoA <=> O-Acetyl-L-serine + CoA (R00586, EC 2.3.1.30). Catalysed by serine O-acetyltransferase: CRIB_1373.
2) O-Acetyl-L-serine + Hydrogen sulfide => L-Cysteine. O-Acetyl-L-serine + Hydrogen sulfide <=> L-Cysteine + Acetate (R00897, EC 2.5.1.47). Catalysed by cysteine synthase: CRIB_1374.

Phosphate acetyltransferase-acetate kinase pathway, acetyl-CoA => acetate (module M00579, complete in this genome)
1) Acetyl-CoA <=> Acetyl phosphate. Acetyl-CoA + Orthophosphate <=> CoA + Acetyl phosphate (R00230, EC 2.3.1.8). Catalysed by putative phosphotransacetylase: CRIB_2024.
2) Acetyl phosphate <=> Acetate. ATP + Acetate <=> ADP + Acetyl phosphate (R00315, EC 2.7.2.1). Catalysed by acetate kinase: CRIB_1927.

Reductive pentose phosphate cycle (Calvin cycle) (module M00165, partly present)
1) CO2 + D-Ribulose 1,5-bisphosphate => 3-Phospho-D-glycerate. Reaction R00024.
2) 3-Phospho-D-glycerate <=> 3-Phospho-D-glyceroyl phosphate. Reaction R01512 (CRIB_188), as in step 7 of module M00001.
3) 3-Phospho-D-glyceroyl phosphate <=> D-Glyceraldehyde 3-phosphate. Reaction R01061 (CRIB_187), as in step 6 of module M00001.
4) D-Glyceraldehyde 3-phosphate <=> Glycerone phosphate. Reaction R01015 (CRIB_189), as in step 5 of module M00001.
5) D-Glyceraldehyde 3-phosphate + Glycerone phosphate <=> D-Fructose 1,6-bisphosphate. Reaction R01068 (CRIB_2223), as in step 4 of module M00001.
6) D-Fructose 1,6-bisphosphate => D-Fructose 6-phosphate. D-Fructose 1,6-bisphosphate + H2O <=> D-Fructose 6-phosphate + Orthophosphate (R00762, EC 3.1.3.11). Catalysed by fructose-1,6-bisphosphatase II: CRIB_46.
7) D-Fructose 6-phosphate + D-Glyceraldehyde 3-phosphate <=> D-Erythrose 4-phosphate + D-Xylulose 5-phosphate. Reaction R01067 (CRIB_73), as in step 1 of module M00007.
8) D-Erythrose 4-phosphate + Glycerone phosphate => Sedoheptulose 1,7-bisphosphate. Sedoheptulose 1,7-bisphosphate <=> Glycerone phosphate + D-Erythrose 4-phosphate (R01829, EC 4.1.2.13). Catalysed by fructose-bisphosphate aldolase, class II: CRIB_2223.
9) From the product of step 7: D-Erythrose 4-phosphate + D-Fructose 6-phosphate <=> Sedoheptulose 7-phosphate + D-Glyceraldehyde 3-phosphate. Reaction R08575 (CRIB_552), as in step 2 of module M00007.
10) From the product of step 8: Sedoheptulose 1,7-bisphosphate => Sedoheptulose 7-phosphate. Reaction R01845.
11) Sedoheptulose 7-phosphate + D-Glyceraldehyde 3-phosphate <=> D-Ribose 5-phosphate + D-Xylulose 5-phosphate. Reaction R01641 (CRIB_73), as in step 3 of module M00007.
12) D-Ribose 5-phosphate <=> D-Ribulose 5-phosphate. Reaction R01056 (CRIB_55), as in step 5 of module M00007.
13) From the product of step 11: D-Xylulose 5-phosphate <=> D-Ribulose 5-phosphate. Reaction R01529 (CRIB_1940), as in step 4 of module M00007.
14) D-Ribulose 5-phosphate => D-Ribulose 1,5-bisphosphate. Reaction R01523.

Reductive acetyl-CoA pathway (Wood-Ljungdahl pathway) (module M00377, partly present)
1) CO2 <=> CO. CO + H2O + 2 Oxidized ferredoxin <=> CO2 + 2 Reduced ferredoxin + 2 H+ (R07157, EC 1.2.7.4). Catalysed by anaerobic carbon-monoxide dehydrogenase catalytic subunit: CRIB_2171.
2) From the substrate of step 1: CO2 => Formate. Reaction R00134 or R12754.
3) Formate + Tetrahydrofolate => 10-Formyltetrahydrofolate. Tetrahydrofolate + Formate + ATP <=> ADP + Orthophosphate + 10-Formyltetrahydrofolate (R00943, EC 6.3.4.3). Catalysed by formate--tetrahydrofolate ligase: CRIB_2169.
4) 10-Formyltetrahydrofolate => 5,10-Methenyltetrahydrofolate. Reaction R01655.
5) 5,10-Methenyltetrahydrofolate => 5,10-Methylenetetrahydrofolate. Reaction R01220.
6) 5,10-Methylenetetrahydrofolate => 5-Methyltetrahydrofolate. 5-Methyltetrahydrofolate + NAD+ <=> 5,10-Methylenetetrahydrofolate + NADH + H+ (R07168, EC 1.5.1.54). Catalysed by methylenetetrahydrofolate reductase (NADH): CRIB_2165.
7) CO + 5-Methyltetrahydrofolate => Tetrahydrofolate + Acetyl-CoA. 5-Methyltetrahydrofolate + Co(I) corrinoid protein + H+ <=> Methyl-Co(III) corrinoid protein + Tetrahydrofolate (R02289, EC 2.1.1.258). Catalysed by 5-methyltetrahydrofolate corrinoid/iron sulfur protein methyltransferase: CRIB_2160. Then: Acetyl-CoA + Co(I) corrinoid protein + H+ <=> CO + Methyl-Co(III) corrinoid protein + CoA (R08433, EC 2.3.1.169). Catalysed by acetyl-CoA synthase: CRIB_2159. Alternatively: Tetrahydrofolate + Acetyl-CoA <=> 5-Methyltetrahydrofolate + CoA + CO (R10243, EC 2.1.1.258, 2.3.1.169). Catalysed by acetyl-CoA decarbonylase/synthase, CODH/ACS complex subunit delta: CRIB_2162; acetyl-CoA decarbonylase/synthase, CODH/ACS complex subunit gamma: CRIB_2161; acetyl-CoA synthase: CRIB_2159; 5-methyltetrahydrofolate corrinoid/iron sulfur protein methyltransferase: CRIB_2160.

Semi-phosphorylative Entner-Doudoroff pathway, gluconate => glycerate-3P (module M00308, partly present)
1) D-Gluconic acid => 2-Dehydro-3-deoxy-D-gluconate. Reaction R01538.
2) 2-Dehydro-3-deoxy-D-gluconate => 2-Dehydro-3-deoxy-6-phospho-D-gluconate. ATP + 2-Dehydro-3-deoxy-D-gluconate <=> ADP + 2-Dehydro-3-deoxy-6-phospho-D-gluconate (R01541, EC 2.7.1.45). Catalysed by 2-dehydro-3-deoxygluconokinase: CRIB_2246.
3) 2-Dehydro-3-deoxy-6-phospho-D-gluconate <=> D-Glyceraldehyde 3-phosphate + Pyruvate (R05605, EC 4.1.2.14). Catalysed by 2-dehydro-3-deoxyphosphogluconate aldolase / (4S)-4-hydroxy-2-oxoglutarate aldolase: CRIB_2247.
4) D-Glyceraldehyde 3-phosphate <=> 3-Phospho-D-glyceroyl phosphate. Reaction R01061 (CRIB_187), as in step 6 of module M00001.
5) 3-Phospho-D-glyceroyl phosphate <=> 3-Phospho-D-glycerate. Reaction R01512 (CRIB_188), as in step 7 of module M00001.

Further reactions
- Acetyl-CoA => Malonyl-CoA. ATP + Acetyl-CoA + HCO3- <=> ADP + Orthophosphate + Malonyl-CoA (R00742, EC 6.4.1.2). Catalysed by acetyl-CoA carboxylase, biotin carboxylase subunit: CRIB_968; acetyl-CoA carboxylase carboxyl transferase subunit beta: CRIB_969; acetyl-CoA carboxylase biotin carboxyl carrier protein: CRIB_966.
- Glycine => Ammonia. Glycine + Tetrahydrofolate + NAD+ <=> 5,10-Methylenetetrahydrofolate + Ammonia + CO2 + NADH + H+ (R01221, EC 1.4.1.27). Catalysed by dihydrolipoyl dehydrogenase: CRIB_2164; glycine cleavage system H protein: CRIB_2158.
- Acetyl-CoA => 5-Methyl-5,6,7,8-tetrahydromethanopterin. Acetyl-CoA + 5,6,7,8-Tetrahydromethanopterin <=> CoA + 5-Methyl-5,6,7,8-tetrahydromethanopterin + CO (R09096). Catalysed by acetyl-CoA decarbonylase/synthase, CODH/ACS complex subunit delta: CRIB_2162; acetyl-CoA decarbonylase/synthase, CODH/ACS complex subunit gamma: CRIB_2161.
- Oxaloacetate => Phosphoenolpyruvate. ATP + Oxaloacetate <=> ADP + Phosphoenolpyruvate + CO2 (R00341, EC 4.1.1.49). Catalysed by phosphoenolpyruvate carboxykinase (ATP): CRIB_1289.
- Dihydrolipoylprotein => Lipoylprotein. Dihydrolipoylprotein + NAD+ <=> Lipoylprotein + NADH + H+ (R03815, EC 1.8.1.4). Catalysed by dihydrolipoyl dehydrogenase: CRIB_2164.
- O-Phospho-L-serine => L-Serine. O-Phospho-L-serine + H2O <=> L-Serine + Orthophosphate (R00582, EC 3.1.3.3). Catalysed by phosphoserine phosphatase: CRIB_1223.
- CO => Acetyl-CoA. Acetyl-CoA + Tetrahydrosarcinapterin <=> CoA + 5-Methyl-H4SPT + CO (R10219). Catalysed by acetyl-CoA decarbonylase/synthase, CODH/ACS complex subunit delta: CRIB_2162; acetyl-CoA decarbonylase/synthase, CODH/ACS complex subunit gamma: CRIB_2161.
- D-Ribose 5-phosphate <=> 5-Phospho-alpha-D-ribose 1-diphosphate. ATP + D-Ribose 5-phosphate <=> AMP + 5-Phospho-alpha-D-ribose 1-diphosphate (R01049, EC 2.7.6.1). Catalysed by ribose-phosphate pyrophosphokinase: CRIB_25.
- 2-Oxoglutarate => Succinyl-CoA. 2-Oxoglutarate + CoA + NAD+ <=> Succinyl-CoA + CO2 + NADH + H+ (R08549, EC 1.2.1.105). Catalysed by dihydrolipoyl dehydrogenase: CRIB_2164.
- alpha-D-Glucose 6-phosphate <=> beta-D-Fructose 6-phosphate (R02740, EC 5.3.1.9). Catalysed by glucose-6-phosphate isomerase: CRIB_140.

Modules complete in this genome
- Cysteine biosynthesis, serine => cysteine (M00021)
- Glycolysis, core module involving three-carbon compounds (M00002)
- PRPP biosynthesis, ribose-5P => PRPP (M00005)
- Glycolysis (Embden-Meyerhof pathway), glucose => pyruvate (M00001)
- Pentose phosphate pathway, non-oxidative phase, fructose-6P => ribose-5P (M00007)
- Phosphate acetyltransferase-acetate kinase pathway, acetyl-CoA => acetate (M00579)
- Pyruvate oxidation, pyruvate => acetyl-CoA (M00307)
